AGORA2 Klebsiella pneumoniae 646 1568: O-glycan degradation
Organism: Klebsiella pneumoniae 646 1568
5 reactions and 7 genes.
Reactions are grouped by the subsystem they have in other AGORA2 strains.

- CMP-N-acetyl-beta-neuraminate(2-) + ganglioside GM1 ⇌ CMP + GD1b + H+ in the cytoplasm. GD1b synthase, encoded by WP_004144656.1 or J054_RS19085.
- N-Acetyl-D-galactosaminyl-1,4-beta-N-acetylneuraminyl-2,3-alpha-D- galactosyl-1,4-beta-D-glucosylceramide + CMP-N-acetyl-beta-neuraminate(2-) ⇌ CMP + GD2 + H+ in the cytoplasm. GD2 synthase, encoded by J054_RS19085 or WP_004144656.1.
- CMP-N-acetyl-beta-neuraminate(2-) + GT1a ⇌ CMP + GQ1 + H+ in the cytoplasm. GQ1 synthase, encoded by WP_004144656.1 or J054_RS19085.
- CMP-N-acetyl-beta-neuraminate(2-) + N-acetylneuraminosyl-D-galactosyl-N-acetyl-D-galactosaminyl-(N-acetylneuraminosyl)-D-galactosyl-D-glucosylceramide dianion ⇌ CMP + GT1b + H+ in the cytoplasm. GT1b synthase, encoded by J054_RS19085 or WP_004144656.1.
- GT1b + H2O → N-acetylneuraminate + GD1b in the cytoplasm. Sialidase, Cytosol (Neu2), encoded by J054_RS07705 or WP_002912825.1 or WP_004151964.1 or J054_RS08555 or J054_RS00615.

Genes: WP_004144656.1, J054_RS19085, J054_RS07705, WP_002912825.1, WP_004151964.1, J054_RS08555, J054_RS00615